Vitamin B6 metabolism in Ruminococcus sp. SR1/5
Subsystem of Path2Models BMID000000142583, a genome-scale metabolic model of Ruminococcus sp. SR1/5. It holds 8 reactions and 3 genes.
The model assigns no subsystems; reactions are grouped by the KEGG pathway of their KEGG reaction, so a group may be only a fragment of its pathway. Arrows are two-way because the pipeline did not curate directions.

- H(+) + pyridoxamine 5'-phosphate(1-) + ADP ⇌ ATP + pyridoxaminium(1+) in the intracellular. ATP:pyridoxal 5'-phosphotransferase (EC 2.7.1.35), encoded by CK1_06630. KEGG R02493.
- H2O + pyridoxamine 5'-phosphate(1-) ⇌ pyridoxaminium(1+) + phosphate in the intracellular. pyridoxamine-5'-phosphate phosphohydrolase (EC 3.1.3.74), encoded by CK1_06630. KEGG R02494.
- H(+) + pyridoxine 5'-phosphate(2-) + ADP ⇌ ATP + pyridoxine in the intracellular. ATP:pyridoxine 5'-phosphotransferase (EC 2.7.1.-, 2.7.1.35), encoded by CK1_06630. KEGG R01909.
- H2O + pyridoxine 5'-phosphate(2-) ⇌ pyridoxine + phosphate in the intracellular. pyridoxine-5'-phosphate phosphohydrolase (EC 3.1.3.74), encoded by CK1_06630. KEGG R01911.
- H2O + 4-(phosphonooxy)-L-threonine ⇌ 4-hydroxy-L-threonine + phosphate in the intracellular. O-Phospho-4-hydroxy-L-threonine phospho-lyase (adding water) (EC 4.2.3.1), encoded by CK1_30810. KEGG R05086.
- 2-oxoglutarate + 4-(phosphonooxy)-L-threonine ⇌ (R)-3-hydroxy-2-oxo-4-(phosphonatoooxy)butanoate + L-glutamate in the intracellular. O-Phospho-4-hydroxy-L-threonine:2-oxoglutarate aminotransferase (EC 2.6.1.52), encoded by CK1_35900. KEGG R05085.
- H(+) + pyridoxal 5'-phosphate + ADP ⇌ ATP + pyridoxal in the intracellular. ATP:pyridoxal 5'-phosphotransferase (EC 2.7.1.35), encoded by CK1_06630. KEGG R00174.
- pyridoxal + phosphate ⇌ pyridoxal 5'-phosphate + H2O in the intracellular. pyridoxal-5'-phosphate phosphohydrolase (EC 3.1.3.74), encoded by CK1_06630. KEGG R00173.

Genes: CK1_06630, CK1_30810, CK1_35900